Chlorocyclohexane and chlorobenzene degradation in an organism or community that the file does not name
Subsystem of 1496.3131.PATRIC.KEGGprot.bhi (csbl/cdifficile_diet_interactions), a genome-scale metabolic model of an organism or community that the file does not name. It holds 7 reactions and 4 genes.
The model file names no subsystems; reactions are grouped by the subsystem or pathway that their identifiers have in BiGG, VMH, KEGG or MetaCyc, so a group may be only a fragment of its pathway.
The model names genes by KEGG entries, such as pla:Plav_2252. These are probably homologs, not this organism's own genes.

1. 4-carboxymethylenebut-2-en-4-olide lactonohydrolase (rxn38509_c), EC 3.1.1.45
   trans-4-Carboxymethylenebut-2-en-4-olide + H2O <=> Maleylacetate + H+  (cytosol)
   Genes: pla:Plav_2252 or mgy:MGMSRv2__3679

2. 4-Carboxymethylenebut-2-en-4-olide lactonohydrolase (rxn38059_c), EC 3.1.1.45
   4-Carboxymethylenebut-2-en-4-olide + H2O <=> H+ + Maleylacetate  (cytosol)
   Genes: pla:Plav_2252 or mgy:MGMSRv2__3679

3. 4-carboxymethylenebut-2-en-4-olide lactonohydrolase (rxn04650_c), EC 3.1.1.45
   2,5-Dichloro-carboxymethylenebut-2-en-4-olide + H2O => 2,5-Dichloro-4-oxohex-2-enedioate + H+  (cytosol)
   Genes: pla:Plav_2252 or mgy:MGMSRv2__3679

4. 2,3,5-trichlorodienelactone lactonohydrolase (rxn15998_c), EC 3.1.1.45
   2,3,5-Trichlorodienelactone + H2O => 2,3,5-Trichloromaleylacetate + H+  (cytosol)
   Genes: pla:Plav_2252 or mgy:MGMSRv2__3679

5. rxn03691 (rxn03691_c), EC 5.5.1.1
   3-Chloro-cis,cis-muconate + H+ <=> Protoanemonin + CO2 + Cl-  (cytosol)
   Genes: pdx:Psed_0821

6. Chloroacetic acid halidohydrolase (rxn03599_c), EC 3.8.1.2, 3.8.1.3
   H2O + Chloroacetic acid <=> H+ + Cl- + Glycolate  (cytosol)
   Genes: cdc:CD196_1657

7. Protoanemonin lactonohydrolase (rxn03800_c), EC 3.1.1.45
   Protoanemonin + H2O <=> cis-Acetylacrylate + H+  (cytosol)
   Genes: pla:Plav_2252 or mgy:MGMSRv2__3679